Tryptophan metabolism in Limosilactobacillus reuteri
Subsystem of Lactobacillus reuteri strain 117n (Tjmoutinho/Lactobacillus), a genome-scale metabolic model of Limosilactobacillus reuteri. It holds 3 reactions and 2 genes.
The model file names no subsystems; reactions are grouped by the subsystem or pathway that their identifiers have in BiGG, VMH, KEGG or MetaCyc, so a group may be only a fragment of its pathway.

reaction | equation | compartment | EC | gene rule | PMID
rxn03366_c: rxn03366 | H2O + NADP + 5-(2'-Formylethyl)-4,6-dihydroxypicolinate <-> NADPH + 2 H+ + 5-(2'-Carboxyethyl)-4,6-dihydroxypicolinate | cytosol | 1.2.1.- | 1598_._328_._peg_._1127 | -
rxn03365_c: rxn03365 | H2O + NAD + 5-(2'-Formylethyl)-4,6-dihydroxypicolinate <-> NADH + 2 H+ + 5-(2'-Carboxyethyl)-4,6-dihydroxypicolinate | cytosol | 1.2.1.- | 1598_._328_._peg_._1127 | -
rxn02222_c: Indole-3-acetamide amidohydrolase | H2O + Indole-3-acetamide -> NH3 + Indoleacetate | cytosol | 3.5.1.4 | 1598_._328_._peg_._783 | -